Bile acid metabolism in Streptococcus agalactiae STIR CD 22
Subsystem of AGORA2 Streptococcus agalactiae STIR CD 22, a genome-scale metabolic model of Streptococcus agalactiae STIR CD 22, version 2.01. It holds 3 reactions and 5 genes.

- Glycodeoxycholic Acid + H2O → deoxycholic acid + Glycine + H+ in the extracellular space. Glycodeoxycholate hydrolysis by bile salt hydrolase (EC 3.5.1.24), encoded by SAG0126_RS117955 or QOR44_RS00735 or WP_001254339.1 or WP_000842266.1.
- 3alpha,7alpha,12alpha,24-Tetrahydroxy-5beta-cholestanoyl-CoA + NAD+ ⇌ 3alpha,7alpha,12alpha-trihydroxy-24-oxo-5beta-cholestan-26-oyl-CoA(4-) + H+ + NADH in the cytosol. rxn03289, encoded by SAG0126_RS119215.
- H2O + Taurodeoxycholic acid → deoxycholic acid + Taurine in the extracellular space. Taurodeoxycholate hydrolysis by bile salt hydrolase (EC 3.5.1.24), encoded by QOR44_RS00735 or SAG0126_RS117955 or WP_001254339.1 or WP_000842266.1.

Genes: SAG0126_RS117955, QOR44_RS00735, WP_001254339.1, WP_000842266.1, SAG0126_RS119215